Butanoate metabolism in an organism or community that the file does not name
Subsystem of ML_bin_26_pep (JianfengLiu1/Biohydrogen_GEMs_iMeta), a genome-scale metabolic model of an organism or community that the file does not name. It holds 5 reactions and 4 genes.
The model file names no subsystems; reactions are grouped by the subsystem or pathway that their identifiers have in BiGG, VMH, KEGG or MetaCyc, so a group may be only a fragment of its pathway.

1. AAAN
   Acetaldehyde + Acetyl-CoA + H+ + NADH ⇌ S-acetoin + CoA + NAD+  (cytosol)
   Genes: ML_bin_26_GM001510 and ML_bin_26_GM001932

2. ACTD_1
   Diacetyl + NADH + H+ → R Acetoin + NAD+  (cytosol)
   Genes: ML_bin_26_GM001847

3. HCO3 equilibration reaction (HCO3E), EC 4.2.1.1
   CO2 + H2O ⇌ H+ + Bicarbonate  (cytosol)
   Genes: none (spontaneous)

4. SAOR
   Diacetyl + NADH + H+ → S-acetoin + NAD+  (cytosol)
   Genes: ML_bin_26_GM001847

5. T2ECR
   Crotonoyl-CoA + H+ + NADPH → Butanoyl-CoA + NADP+  (cytosol)
   Genes: ML_bin_26_GM002225

Genes: ML_bin_26_GM001510, ML_bin_26_GM001932, ML_bin_26_GM001847, ML_bin_26_GM002225